Valine, leucine and isoleucine degradation in Pseudomonas putida OUS82
Subsystem of Pseudomonas_putida_OUS82_RAST_fbamodel_SEED_model (opencobra/COBRA.papers), a genome-scale metabolic model of Pseudomonas putida OUS82. It holds 23 reactions and 31 genes.
The model file names no subsystems; reactions are grouped by the subsystem or pathway that their identifiers have in BiGG, VMH, KEGG or MetaCyc, so a group may be only a fragment of its pathway.

reaction | equation | compartment | EC | gene rule | PMID
rxn02933_c0: (2S,3S)-3-hydroxy-2-methylbutanoyl-CoA:NAD+ oxidoreductase | NAD + 2-methyl-3-hydroxy-butyryl-CoA ⇌ NADH + H+ + 2-Methylacetoacetyl-CoA | cytosol_0 | 1.1.1.178, 1.1.1.35 | Pseudomonas_putida_OUS82.RAST.CDS.2147 or Pseudomonas_putida_OUS82.RAST.CDS.2253 or Pseudomonas_putida_OUS82.RAST.CDS.148 | -
rxn00676_c0: acetyl CoA propanoyl CoA 2 C acetyltransferase | Acetyl-CoA + Propionyl-CoA ⇌ CoA + 2-Methylacetoacetyl-CoA | cytosol_0 | 2.3.1.16, 2.3.1.9 | Pseudomonas_putida_OUS82.RAST.CDS.23 or Pseudomonas_putida_OUS82.RAST.CDS.147 or Pseudomonas_putida_OUS82.RAST.CDS.4797 or Pseudomonas_putida_OUS82.RAST.CDS.2254 or Pseudomonas_putida_OUS82.RAST.CDS.4793 or Pseudomonas_putida_OUS82.RAST.CDS.2275 or Pseudomonas_putida_OUS82.RAST.CDS.4993 or Pseudomonas_putida_OUS82.RAST.CDS.4912 | -
rxn01925_c0: 2 methylpropanoyl CoA enzyme N6 dihydrolipoyllysine S 2 methylpropanoyltransferase | Dihydrolipoamide + Isobutyryl-CoA ⇌ CoA + S-(2-Methylpropionyl)-dihydrolipoamide | cytosol_0 | 2.3.1.168 | Pseudomonas_putida_OUS82.RAST.CDS.3644 | -
rxn07431_c0: rxn07431 | Lipoamide + 2-Methyl-1-hydroxypropyl-TPP ⇌ TPP + S-(2-Methylpropionyl)-dihydrolipoamide | cytosol_0 | 1.2.4.4 | Pseudomonas_putida_OUS82.RAST.CDS.3645 and Pseudomonas_putida_OUS82.RAST.CDS.3646 | -
rxn07434_c0: rxn07434 | TPP + H+ + 3MOP → CO2 + 2-Methyl-1-hydroxybutyl-TPP | cytosol_0 | 1.2.4.4 | Pseudomonas_putida_OUS82.RAST.CDS.3645 and Pseudomonas_putida_OUS82.RAST.CDS.3646 | -
rxn07435_c0: rxn07435 | Lipoamide + 2-Methyl-1-hydroxybutyl-TPP ⇌ TPP + S-(2-Methylbutanoyl)-dihydrolipoamide-E | cytosol_0 | 1.2.4.4 | Pseudomonas_putida_OUS82.RAST.CDS.3645 and Pseudomonas_putida_OUS82.RAST.CDS.3646 | -
rxn07433_c0: rxn07433 | Lipoamide + 3-Methyl-1-hydroxybutyl-TPP ⇌ TPP + S-(3-Methylbutanoyl)-dihydrolipoamide-E | cytosol_0 | 1.2.4.4 | Pseudomonas_putida_OUS82.RAST.CDS.3645 and Pseudomonas_putida_OUS82.RAST.CDS.3646 | -
rxn07430_c0: rxn07430 | TPP + H+ + 3-Methyl-2-oxobutanoate → CO2 + 2-Methyl-1-hydroxypropyl-TPP | cytosol_0 | 1.2.4.4 | Pseudomonas_putida_OUS82.RAST.CDS.3646 and Pseudomonas_putida_OUS82.RAST.CDS.3645 | -
rxn07432_c0: rxn07432 | TPP + H+ + 4MOP → CO2 + 3-Methyl-1-hydroxybutyl-TPP | cytosol_0 | 1.2.4.4 | Pseudomonas_putida_OUS82.RAST.CDS.3646 and Pseudomonas_putida_OUS82.RAST.CDS.3645 | -
rxn06586_c0: 3 methylbutanoyl CoA enzyme N6 dihydrolipoyllysine S 3 methylbutanoyltransferase | Dihydrolipoamide + Isovaleryl-CoA ⇌ CoA + S-(3-Methylbutanoyl)-dihydrolipoamide-E | cytosol_0 | 2.3.1.168 | Pseudomonas_putida_OUS82.RAST.CDS.3644 | -
rxn06335_c0: S 2 methylbutanoyl CoA enzyme N6 dihydrolipoyllysine S 2 methylbutanoyltransferase | Dihydrolipoamide + 2-Methylbutyryl-CoA ⇌ CoA + S-(2-Methylbutanoyl)-dihydrolipoamide-E | cytosol_0 | 2.3.1.168 | Pseudomonas_putida_OUS82.RAST.CDS.3644 | -
rxn01504_c0: S 3 Hydroxy 3 methylglutaryl CoA hydro lyase trans 3 methylglutaconyl CoA forming | HMG-CoA ⇌ H2O + 3-Methylglutaconyl-CoA | cytosol_0 | 4.2.1.18 | Pseudomonas_putida_OUS82.RAST.CDS.1835 | -
rxn01575_c0: L-Isoleucine:2-oxoglutarate aminotransferase | 2-Oxoglutarate + L-Isoleucine ⇌ L-Glutamate + 3MOP | cytosol_0 | 2.6.1.42 | Pseudomonas_putida_OUS82.RAST.CDS.1764 | -
rxn00903_c0: L-Valine:2-oxoglutarate aminotransferase | 2-Oxoglutarate + L-Valine ⇌ L-Glutamate + 3-Methyl-2-oxobutanoate | cytosol_0 | 2.6.1.42, 2.6.1.6 | Pseudomonas_putida_OUS82.RAST.CDS.1764 | -
rxn00806_c0: L-Leucine:2-oxoglutarate aminotransferase | 2-Oxoglutarate + L-Leucine ⇌ L-Glutamate + 4MOP | cytosol_0 | 2.6.1.42, 2.6.1.6, 2.6.1.67 | Pseudomonas_putida_OUS82.RAST.CDS.1764 | -
rxn00804_c0: L-leucine:NAD+ oxidoreductase(deaminating) | H2O + NAD + L-Leucine ⇌ NADH + NH3 + H+ + 4MOP | cytosol_0 | 1.4.1.9 | Pseudomonas_putida_OUS82.RAST.CDS.5560 | -
rxn01045_c0: L-Valine:NAD+ oxidoreductase(deaminating) | H2O + NAD + L-Valine ⇌ NADH + NH3 + H+ + 3-Methyl-2-oxobutanoate | cytosol_0 | 1.4.1.-, 1.4.1.23, 1.4.1.9 | Pseudomonas_putida_OUS82.RAST.CDS.5560 | -
rxn02949_c0: (S)-3-Hydroxyisobutyryl-CoA hydro-lyase | H2O + Methacrylyl-CoA ⇌ (S)-3-Hydroxyisobutyryl-CoA | cytosol_0 | 4.2.1.17 | Pseudomonas_putida_OUS82.RAST.CDS.21 or (Pseudomonas_putida_OUS82.RAST.CDS.4800 or Pseudomonas_putida_OUS82.RAST.CDS.4802 or Pseudomonas_putida_OUS82.RAST.CDS.2253 or Pseudomonas_putida_OUS82.RAST.CDS.148 or Pseudomonas_putida_OUS82.RAST.CDS.1040 or Pseudomonas_putida_OUS82.RAST.CDS.1951 or Pseudomonas_putida_OUS82.RAST.CDS.1957) | -
rxn03433_c0: (S)-3-Hydroxyisobutyryl-CoA hydrolase | H2O + (S)-3-Hydroxyisobutyryl-CoA → CoA + H+ + 3-Hydroxyisobutyrate | cytosol_0 | 3.1.2.4 | Pseudomonas_putida_OUS82.RAST.CDS.1748 | -
rxn02934_c0: (2S,3S)-3-Hydroxy-2-methylbutanoyl-CoA hydro-liase | 2-methyl-3-hydroxy-butyryl-CoA ⇌ H2O + Tiglyl-CoA | cytosol_0 | 4.2.1.17 | Pseudomonas_putida_OUS82.RAST.CDS.148 or Pseudomonas_putida_OUS82.RAST.CDS.1040 or Pseudomonas_putida_OUS82.RAST.CDS.1957 or Pseudomonas_putida_OUS82.RAST.CDS.1951 or Pseudomonas_putida_OUS82.RAST.CDS.4802 or Pseudomonas_putida_OUS82.RAST.CDS.4800 or Pseudomonas_putida_OUS82.RAST.CDS.2253 | -
rxn02866_c0: 3-Methylbutanoyl-CoA:(acceptor) 2,3-oxidoreductase | FADH2 + Dimethylacryloyl-CoA → FAD + H+ + Isovaleryl-CoA | cytosol_0 | 1.3.8.4, 1.3.99.10, 1.3.99.3 | Pseudomonas_putida_OUS82.RAST.CDS.1833 | -
rxn02925_c0: L-Alanine:3-oxopropanoate aminotransferase | L-Alanine + 3-Oxo-2-methylpropanoate ⇌ Pyruvate + L-3-Amino-isobutyrate | cytosol_0 | 2.6.1.18 | Pseudomonas_putida_OUS82.RAST.CDS.5233 or Pseudomonas_putida_OUS82.RAST.CDS.5823 or Pseudomonas_putida_OUS82.RAST.CDS.2260 or Pseudomonas_putida_OUS82.RAST.CDS.67 | -
rxn02889_c0: 3-Methylcrotonoyl-CoA:carbon-dioxide ligase (ADP-forming) | ATP + H2CO3 + Dimethylacryloyl-CoA → ADP + Phosphate + H+ + 3-Methylglutaconyl-CoA | cytosol_0 | 6.4.1.4 | Pseudomonas_putida_OUS82.RAST.CDS.1836 or Pseudomonas_putida_OUS82.RAST.CDS.1834 | -